A KEGG organism pathway
Organism: Paenarthrobacter sp. YJN-D (Prokaryotes > Bacteria > Actinomycetota > Paenarthrobacter)
Derived from the reference map by orthology, which does not show that the pathway is active here.
Only part of this genome's gene assignments is listed here.

Reactions:
* UDP-N-acetyl-alpha-D-glucosamine => UDP-N-acetyl-3-(1-carboxyvinyl)-D-glucosamine. Phosphoenolpyruvate + UDP-N-acetyl-alpha-D-glucosamine <=> UDP-N-acetyl-3-(1-carboxyvinyl)-D-glucosamine + Orthophosphate (R00660, EC 2.5.1.7). Catalysed by UDP-N-acetylglucosamine 1-carboxyvinyltransferase: murA (HMI60_04855), HMI60_17725.
* UDP-N-acetyl-3-(1-carboxyvinyl)-D-glucosamine => UDP-N-acetylmuramate. UDP-N-acetylmuramate + NAD+ <=> UDP-N-acetyl-3-(1-carboxyvinyl)-D-glucosamine + NADH + H+ (R03191, EC 1.3.1.98). Catalysed by UDP-N-acetylmuramate dehydrogenase: HMI60_14545.
* UDP-N-acetylmuramate => UDP-N-acetylmuramoyl-L-alanine. ATP + UDP-N-acetylmuramate + L-Alanine <=> ADP + Orthophosphate + UDP-N-acetylmuramoyl-L-alanine (R03193, EC 6.3.2.8). Catalysed by UDP-N-acetylmuramate--alanine ligase: HMI60_01210.
* UDP-N-acetylmuramoyl-L-alanine => UDP-N-acetylmuramoyl-L-alanyl-D-glutamate. ATP + UDP-N-acetylmuramoyl-L-alanine + D-Glutamate <=> ADP + Orthophosphate + UDP-N-acetylmuramoyl-L-alanyl-D-glutamate (R02783, EC 6.3.2.9). Catalysed by UDP-N-acetylmuramoylalanine--D-glutamate ligase: HMI60_01195.
* UDP-N-acetylmuramoyl-L-alanyl-gamma-D-glutamyl-L-lysine + D-Alanyl-D-alanine => UDPMurNAc(oyl-L-Ala-D-gamma-Glu-L-Lys-D-Ala-D-Ala). ATP + UDP-N-acetylmuramoyl-L-alanyl-gamma-D-glutamyl-L-lysine + D-Alanyl-D-alanine <=> ADP + Orthophosphate + UDPMurNAc(oyl-L-Ala-D-gamma-Glu-L-Lys-D-Ala-D-Ala) (R04573, EC 6.3.2.10). Catalysed by UDP-N-acetylmuramoyl-tripeptide--D-alanyl-D-alanine ligase: HMI60_01185.
* UDPMurNAc(oyl-L-Ala-D-gamma-Glu-L-Lys-D-Ala-D-Ala) + di-trans,poly-cis-Undecaprenyl phosphate => MurAc(oyl-L-Ala-D-gamma-Glu-L-Lys-D-Ala-D-Ala)-diphospho-undecaprenol. UDPMurNAc(oyl-L-Ala-D-gamma-Glu-L-Lys-D-Ala-D-Ala) + di-trans,poly-cis-Undecaprenyl phosphate <=> UMP + MurAc(oyl-L-Ala-D-gamma-Glu-L-Lys-D-Ala-D-Ala)-diphospho-undecaprenol (R05629, EC 2.7.8.13). Catalysed by phospho-N-acetylmuramoyl-pentapeptide-transferase: HMI60_01190.
* MurAc(oyl-L-Ala-D-gamma-Glu-L-Lys-D-Ala-D-Ala)-diphospho-undecaprenol => Undecaprenyl-diphospho-N-acetylmuramoyl-(N-acetylglucosamine)-L-alanyl-gamma-D-glutamyl-L-lysyl-D-alanyl-D-alanine. MurAc(oyl-L-Ala-D-gamma-Glu-L-Lys-D-Ala-D-Ala)-diphospho-undecaprenol + UDP-N-acetyl-alpha-D-glucosamine <=> Undecaprenyl-diphospho-N-acetylmuramoyl-(N-acetylglucosamine)-L-alanyl-gamma-D-glutamyl-L-lysyl-D-alanyl-D-alanine + UDP (R05662, EC 2.4.1.227). Catalysed by UDP-N-acetylglucosamine--N-acetylmuramyl-(pentapeptide) pyrophosphoryl-undecaprenol N-acetylglucosamine transferase: murG (HMI60_01205).
* Undecaprenyl-diphospho-N-acetylmuramoyl-(N-acetylglucosamine)-L-alanyl-gamma-D-glutamyl-L-lysyl-D-alanyl-D-alanine => Undecaprenyl-diphospho-N-acetylmuramoyl-(N-acetylglucosamine)-L-alanyl-D-isoglutaminyl-L-lysyl-D-alanyl-D-alanine. ATP + Undecaprenyl-diphospho-N-acetylmuramoyl-(N-acetylglucosamine)-L-alanyl-gamma-D-glutamyl-L-lysyl-D-alanyl-D-alanine + Ammonia <=> ADP + Orthophosphate + Undecaprenyl-diphospho-N-acetylmuramoyl-(N-acetylglucosamine)-L-alanyl-D-isoglutaminyl-L-lysyl-D-alanyl-D-alanine (R05030, EC 6.3.5.13). Catalysed by lipid II isoglutaminyl synthase (glutamine-hydrolysing): HMI60_03975; lipid II isoglutaminyl synthase (glutamine-hydrolysing): HMI60_03970.
* UDP-N-acetylmuramoyl-L-alanyl-D-glutamate => UDP-N-acetylmuramoyl-L-alanyl-gamma-D-glutamyl-meso-2,6-diaminopimelate. ATP + UDP-N-acetylmuramoyl-L-alanyl-D-glutamate + meso-2,6-Diaminoheptanedioate <=> ADP + Orthophosphate + UDP-N-acetylmuramoyl-L-alanyl-gamma-D-glutamyl-meso-2,6-diaminopimelate (R02788, EC 6.3.2.13). Catalysed by UDP-N-acetylmuramoyl-L-alanyl-D-glutamate--2,6-diaminopimelate ligase: HMI60_01180.
* UDP-N-acetylmuramoyl-L-alanyl-gamma-D-glutamyl-meso-2,6-diaminopimelate + D-Alanyl-D-alanine => UDP-N-acetylmuramoyl-L-alanyl-D-glutamyl-6-carboxy-L-lysyl-D-alanyl-D-alanine. ATP + UDP-N-acetylmuramoyl-L-alanyl-gamma-D-glutamyl-meso-2,6-diaminopimelate + D-Alanyl-D-alanine <=> ADP + Orthophosphate + UDP-N-acetylmuramoyl-L-alanyl-D-glutamyl-6-carboxy-L-lysyl-D-alanyl-D-alanine (R04617, EC 6.3.2.10). Catalysed by UDP-N-acetylmuramoyl-tripeptide--D-alanyl-D-alanine ligase: HMI60_01185.
* UDP-N-acetylmuramoyl-L-alanyl-D-glutamyl-6-carboxy-L-lysyl-D-alanyl-D-alanine + di-trans,poly-cis-Undecaprenyl phosphate => Undecaprenyl-diphospho-N-acetylmuramoyl-L-alanyl-D-glutamyl-meso-2,6-diaminopimeloyl-D-alanyl-D-alanine. UDP-N-acetylmuramoyl-L-alanyl-D-glutamyl-6-carboxy-L-lysyl-D-alanyl-D-alanine + di-trans,poly-cis-Undecaprenyl phosphate <=> UMP + Undecaprenyl-diphospho-N-acetylmuramoyl-L-alanyl-D-glutamyl-meso-2,6-diaminopimeloyl-D-alanyl-D-alanine (R05630, EC 2.7.8.13). Catalysed by phospho-N-acetylmuramoyl-pentapeptide-transferase: HMI60_01190.
* Undecaprenyl-diphospho-N-acetylmuramoyl-L-alanyl-D-glutamyl-meso-2,6-diaminopimeloyl-D-alanyl-D-alanine => Undecaprenyl-diphospho-N-acetylmuramoyl-(N-acetylglucosamine)-L-alanyl-D-glutamyl-meso-2,6-diaminopimeloyl-D-alanyl-D-alanine. Undecaprenyl-diphospho-N-acetylmuramoyl-L-alanyl-D-glutamyl-meso-2,6-diaminopimeloyl-D-alanyl-D-alanine + UDP-N-acetyl-alpha-D-glucosamine <=> Undecaprenyl-diphospho-N-acetylmuramoyl-(N-acetylglucosamine)-L-alanyl-D-glutamyl-meso-2,6-diaminopimeloyl-D-alanyl-D-alanine + UDP (R05032, EC 2.4.1.227). Catalysed by UDP-N-acetylglucosamine--N-acetylmuramyl-(pentapeptide) pyrophosphoryl-undecaprenol N-acetylglucosamine transferase: murG.
* UDP-N-acetyl-3-(1-carboxyvinyl)-D-glucosamine => UDP-N-acetylmuramate. UDP-N-acetylmuramate + NADP+ <=> UDP-N-acetyl-3-(1-carboxyvinyl)-D-glucosamine + NADPH + H+ (R03192, EC 1.3.1.98). Catalysed by UDP-N-acetylmuramate dehydrogenase: HMI60_14545.
* D-Alanine <=> D-Alanyl-D-alanine. ATP + 2 D-Alanine <=> ADP + Orthophosphate + D-Alanyl-D-alanine (R01150, EC 6.3.2.4). Catalysed by D-alanine-D-alanine ligase: HMI60_04840.
* trans,trans-Farnesyl diphosphate => di-trans,poly-cis-Undecaprenyl diphosphate. trans,trans-Farnesyl diphosphate + 8 Isopentenyl diphosphate <=> di-trans,poly-cis-Undecaprenyl diphosphate + 8 Diphosphate (R06447, EC 2.5.1.31). Catalysed by undecaprenyl diphosphate synthase: HMI60_03595.
* di-trans,poly-cis-Undecaprenyl diphosphate => di-trans,poly-cis-Undecaprenyl phosphate. di-trans,poly-cis-Undecaprenyl diphosphate + H2O <=> di-trans,poly-cis-Undecaprenyl phosphate + Orthophosphate (R05627, EC 3.6.1.27). Catalysed by undecaprenyl-diphosphatase: HMI60_03285.

Other genes on the map:
* HMI60_01175: penicillin-binding protein 2 [K03587; EC 3.4.16.4]
* HMI60_00140: FtsW/RodA/SpoVE family cell cycle protein [K03588; EC 2.4.99.28]
* ftsW (HMI60_01200): (GenBank) putative lipid II flippase FtsW [K03588; EC 2.4.99.28]
* dacB (HMI60_00780): (GenBank) D-alanyl-D-alanine carboxypeptidase/D-alanyl-D-alanine-endopeptidase [K07259; EC 3.4.16.4, 3.4.21.-]
* HMI60_14050: M15 family metallopeptidase [K07260; EC 3.4.17.14]
* HMI60_17835: M15 family metallopeptidase [K07260; EC 3.4.17.14]

Name of this pathway: Peptidoglycan biosynthesis - Paenarthrobacter sp. YJN-D
KEGG pathway payn00550
Class: Metabolism > Glycan biosynthesis and metabolism

Peptidoglycan is a macromolecule made of long aminosugar strands cross-linked by short peptides. It forms the cell wall in bacteria surrounding the cytoplasmic membrane. The glycan strands are typically comprised of repeating N-acetylglucosamine (GlcNAc) and N-acetylmuramic acid (MurNAc) disaccharides. Each MurNAc is linked to a peptide of three to five amino acid residues. Disaccharide subunits are first assembled on the cytoplasmic side of the bacterial membrane on a polyisoprenoid anchor (lipid I and II). Polymerization of disaccharide subunits by transglycosylases and cross-linking of glycan strands by transpeptidases occur on the other side of the membrane. Bacterial cell wall biosynthesis inhibitors form a major class of antibiotics.
